Lactobacillus plantarum strain MHO2.5 (Tjmoutinho/Lactobacillus): Starch and sucrose metabolism
Organism: Lactiplantibacillus plantarum
11 reactions and 17 genes.
The model file names no subsystems; reactions are grouped by the subsystem or pathway that their identifiers have in BiGG, VMH, KEGG or MetaCyc, so a group may be only a fragment of its pathway.

reaction | equation | compartment | EC | gene rule | PMID
rxn00695_c: ATP:alpha-D-glucose-1-phosphate adenylyltransferase | ATP + Glucose-1-phosphate ⇌ PPi + ADPglucose | cytosol | 2.7.7.27 | 1590_._337_._peg_._1488 and 1590_._337_._peg_._1489 | -
rxn01966_c: alpha,alpha-Trehalose:orthophosphate beta-D-glucosyltransferase | Phosphate + TRHL ⇌ D-Glucose + beta-D-Glucose 1-phosphate | cytosol | 2.4.1.64 | 1590_._337_._peg_._163 or 1590_._337_._peg_._2657 | -
rxn01132_c: Maltose:phosphate 1-beta-D-glucosyltransferase | Phosphate + Maltose ⇌ D-Glucose + beta-D-Glucose 1-phosphate | cytosol | 2.4.1.8 | 1590_._337_._peg_._163 or 1590_._337_._peg_._2657 | -
rxn00606_c: alpha,alpha-Trehalose-6-phosphate phosphoglucohydrolase | H2O + Trehalose 6-phosphate ⇌ D-Glucose + D-glucose-6-phosphate | cytosol | 3.2.1.122, 3.2.1.93 | 1590_._337_._peg_._2722 | -
rxn05746_c: Maltodextrin glucosidase (maltotriose) | H2O + Amylotriose ⇌ D-Glucose + Maltose | cytosol | 2.4.1.8, 3.2.1.20 | 1590_._337_._peg_._1411 or 1590_._337_._peg_._2650 or 1590_._337_._peg_._2665 or 1590_._337_._peg_._2668 | -
rxn00022_c: maltose glucohydrolase | H2O + Maltose → 2 D-Glucose | cytosol | 3.2.1.20 | (1590_._337_._peg_._1411 or 1590_._337_._peg_._2650 or 1590_._337_._peg_._2665 or 1590_._337_._peg_._2668) or 1590_._337_._peg_._1333 or 1590_._337_._peg_._1415 | -
rxn01967_c: beta-D-Glucose 1-phosphate 1,6-phosphomutase | beta-D-Glucose 1-phosphate ⇌ beta-D-Glucose 6-phosphate | cytosol | 5.4.2.6 | (1590_._337_._peg_._1495 or 1590_._337_._peg_._1553) or (1590_._337_._peg_._1495 or 1590_._337_._peg_._1553) | -
rxn00020_c: cellobiose glucohydrolase | H2O + CELB → 2 beta-D-Glucose | cytosol | 3.2.1.21 | 1590_._337_._peg_._1413 | -
rxn01215_c: 3-phospho-D-glyceroyl-phosphate:alpha-D-glucose-1-phosphate 6-phosphotransferase | H+ + Glucose-1-phosphate + 1,3-Bisphospho-D-glycerate ⇌ 3-Phosphoglycerate + alpha-D-glucose-1,6-biphosphate | cytosol | 2.7.1.106 | 1590_._337_._peg_._309 | -
rxn00607_c: Maltose-6'-phosphate 6-phosphoglucohydrolase | H2O + maltose-6-phosphate → D-Glucose + D-glucose-6-phosphate | cytosol | 3.2.1.122 | 1590_._337_._peg_._1404 or 1590_._337_._peg_._1408 | -
rxn00222_c: cellobiose glucohydrolase | H2O + CELB → 2 D-Glucose | cytosol | 3.2.1.21, 3.2.1.74 | 1590_._337_._peg_._1413 | -